One subsystem of Path2Models BMID000000142255, a genome-scale metabolic model of Helicobacter pylori (strain Cuz20): 2 reactions and 1 gene.
The model assigns no subsystems; reactions are grouped by the KEGG pathway of their KEGG reaction, so a group may be only a fragment of its pathway. Arrows are two-way because the pipeline did not curate directions.

- CoA + 3-oxohexanoyl-CoA ⇌ acetyl-CoA(4-) + butanoyl-CoA in the intracellular. butanoyl-CoA:acetyl-CoA C-butanoyltransferase (EC 2.3.1.155, 2.3.1.16, 2.3.1.9), encoded by HPCU_03715.
- CoA + acetoacetyl-CoA(4-) ⇌ 2 acetyl-CoA(4-) in the intracellular. Acetyl-CoA:acetyl-CoA C-acetyltransferase (EC 2.3.1.16, 2.3.1.9), encoded by HPCU_03715.

Subsystem: Fatty acid degradation